Organism: Saccharomyces cerevisiae S288C
Source: YMDB

## Reactions of these enzymes among the pathway's metabolites
1. PA(14:0/15:0) + Hydrogen Ion + Cytidine triphosphate => Pyrophosphate + CDP-DG(14:0/15:0); enzyme: Phosphatidate cytidylyltransferase (CDS1), Phosphatidate cytidylyltransferase, mitochondrial (TAM41)
2. CDP-DG(14:0/15:0) + Glycerol 3-phosphate => PGP(14:0/15:0) + Hydrogen Ion + Cytidine monophosphate; enzyme: CDP-diacylglycerol--glycerol-3-phosphate 3-phosphatidyltransferase (PGS1)
3. PGP(14:0/15:0) + Water => Phosphate + PG(14:0/15:0); enzyme: Phosphatidylglycerophosphatase GEP4, mitochondrial (GEP4)
4. PG(14:0/15:0) + CDP-DG(16:0/25:1(9Z)) => Cytidine monophosphate + Hydrogen Ion + CL(14:0/15:0/16:0/25:1(9Z)); enzyme: Cardiolipin synthase (CRD1)
5. CL(14:0/15:0/16:0/25:1(9Z)) => 1-MLCL(0:0/14:0/15:0/16:0); enzyme: Cld1p (N1P9W4)
6. 2-MLCL(14:0/15:0/16:0/0:0) => CL(14:0/15:0/16:0/25:1(9Z)); enzyme: Taz1p (N1NWI7)

## Proteins
Probable 1-acyl-sn-glycerol-3-phosphate acyltransferase (SLC1, YDL052C, P33333); Glycerol-3-phosphate O-acyltransferase 1 (GPT1, YBL011W, P32784); Glycerol-3-phosphate O-acyltransferase 2 (GPT2, YKR067W, P36148); Lysophospholipid acyltransferase (ALE1, YOR175C, Q08548); CDP-diacylglycerol--glycerol-3-phosphate 3-phosphatidyltransferase (PGS1, YCL004W, P25578); Phosphatidate cytidylyltransferase (CDS1, YBR029C, P38221); Cardiolipin synthase (CRD1, YDL142C, Q07560); Lipase 5 (TGL5, YOR081C, Q12043); Lipase 4 (TGL4, YKR089C, P36165); Phosphatidylglycerophosphatase GEP4, mitochondrial (GEP4, YHR100C, P38812); Taz1p (N1NWI7); Cld1p (N1P9W4); Mitochondrial distribution and morphology protein 35 (MDM35, YKL053C-A, O60200); Mitochondrial distribution and morphology protein 10 (MDM10, YAL010C, P18409); Maintenance of mitochondrial morphology protein 1 (MMM1, YLL006W, P41800); Mitochondrial distribution and morphology protein 34 (MDM34, YGL219C, P53083); Phosphatidate cytidylyltransferase, mitochondrial (TAM41, YGR046W, P53230); Protein UPS1, mitochondrial (UPS1, YLR193C, Q05776); Lysophosphatidic acid:oleoyl-CoA acyltransferase 1 (LOA1, YPR139C, Q06508); Mitochondrial distribution and morphology protein 12 (MDM12, YOL009C, Q92328)

## Metabolites
Coenzyme A; Glycerol 3-phosphate; Pyrophosphate; LPA(16:0/0:0); Cytidine triphosphate; Palmityl-CoA; Dihydroxyacetone phosphate; Cytidine monophosphate; NADPH; NADP; hexadec-2-enoyl-CoA; palmitoyl-CoA; hydron; water; phosphate; PA(16:0/16:1(9Z)); CL(14:0/15:0/16:0/25:1(9Z)); 1-MLCL(0:0/14:0/15:0/16:0); 2-MLCL(14:0/15:0/16:0/0:0); CDP-DG(14:0/15:0); CDP-DG(16:0/25:1(9Z)); PA(14:0/15:0); PGP(14:0/15:0); PG(14:0/15:0); Glycerone phosphate

Pathway: Cardiolipin Biosynthesis CL(14:0/15:0/16:0/25:1(9Z)) (PW008740)